One subsystem of mitoMAP (repaired Mouse-GEM GPR patch) (james-os/Metabolic-pipeline), a genome-scale metabolic model of Mus musculus: 23 reactions and 17 genes.

1. ACADLC16 mitoMap Palmitoyl-CoA + Q --> trans-Hexadec-2-enoyl-CoA + QH2
   H2O + Palmitoyl-CoA + Ubiquinone -> (S)-3-Hydroxyhexadecanoyl-CoA + Ubiquinol  (mitochondrion)
   Genes: (Acadl and Etfdh) or (ENSG00000115361 and ENSG00000171503)

2. MTPC16 mitoMap trans-Hexadec-2-enoyl-CoA + H2O + NAD+ + CoA -> Tetradecanoyl-CoA + NADH + Acetyl-CoA
   (S)-3-Hydroxyhexadecanoyl-CoA + CoA + H2O + NAD <-> Acetyl-CoA + H + NADH + Tetradecanoyl-CoA  (mitochondrion)
   Genes: (Hadha and Hadhb) or (ENSG00000084754 and ENSG00000138029)

3. MTPC14 mitoMap trans-Hexadec-2-enoyl-CoA + H2O + NAD+ + CoA -> Lauroyl-CoA + NADH + Acetyl-CoA
   trans-Tetradec-2-enoyl-CoA + CoA + H2O + NAD <-> Acetyl-CoA + Lauroyl-CoA + H + NADH  (mitochondrion)
   Genes: (Hadha and Hadhb) or (ENSG00000084754 and ENSG00000138029)

4. r0724 Decanoyl-CoA + Acetyl-CoA --> CoA + 3-Oxododecanoyl-CoA
   Acetyl-CoA + Decanoyl-CoA <-> 3-Oxododecanoyl-CoA + CoA  (mitochondrion)
   Genes: Acaa2 or ENSG00000167315

5. r0722 (S)-3-Hydroxydodecanoyl-CoA + NAD+ --> 3-Oxododecanoyl-CoA + NADH + H+
   (S)-3-Hydroxydodecanoyl-CoA + NAD <-> 3-Oxododecanoyl-CoA + H + NADH  (mitochondrion)
   Genes: Hadh or ENSG00000138796

6. r0634 Octanoyl-CoA + Acetyl-CoA --> CoA + 3-Oxodecanoyl-CoA
   Acetyl-CoA + Octanoyl-CoA <-> 3-Oxodecanoyl-CoA + CoA  (mitochondrion)
   Genes: Acaa2 or ENSG00000167315

7. r0726 (S)-Hydroxydecanoyl-CoA + NAD+ --> 3-Oxodecanoyl-CoA + NADH + H+
   (S)-Hydroxydecanoyl-CoA + NAD <-> 3-Oxodecanoyl-CoA + H + NADH  (mitochondrion)
   Genes: Hadh or ENSG00000138796

8. r0732 CoA + 3-Oxooctanoyl-CoA  --> Hexanoyl-CoA + Acetyl-CoA
   3-Oxooctanoyl-CoA + CoA <-> Hexanoyl-CoA + Acetyl-CoA  (mitochondrion)
   Genes: Acaa2 or ENSG00000167315

9. r1450 Hexanoyl-CoA + Q --> trans-Hex-2-enoyl-CoA + QH2
   Hexanoyl-CoA + Ubiquinone -> trans-Hex-2-enoyl-CoA + Ubiquinol  (mitochondrion)
   Genes: (Acadm and Etfdh) or (ENSG00000117054 and ENSG00000171503)

10. r0734 trans-Hex-2-enoyl-CoA + H2O --> (S)-Hydroxyhexanoyl-CoA
   trans-Hex-2-enoyl-CoA + H2O <-> (S)-Hydroxyhexanoyl-CoA  (mitochondrion)
   Genes: Echs1 or ENSG00000127884

11. r0733 (S)-Hydroxyhexanoyl-CoA + NAD+ --> 3-Oxohexanoyl-CoA + NADH + H+
   (S)-Hydroxyhexanoyl-CoA + NAD <-> 3-Oxohexanoyl-CoA + H + NADH  (mitochondrion)
   Genes: Hadh or ENSG00000138796

12. r0287 CoA + 3-Oxohexanoyl-CoA --> Acetyl-CoA + Butanoyl-CoA
   3-Oxohexanoyl-CoA + CoA <-> Acetyl-CoA + Butanoyl-CoA  (mitochondrion)
   Genes: Acaa2 or ENSG00000167315

13. r1446 Butanoyl-CoA + Q --> QH2 + Crotonoyl-CoA
   Butanoyl-CoA + Ubiquinone -> Crotonoyl-CoA + Ubiquinol  (mitochondrion)
   Genes: (Acads and Etfdh) or (Acads and Etfdh)

14. ECOAH1m (S)-3-Hydroxybutanoyl-CoA --> Crotonoyl-CoA + H2O, EC 4.2.1.150, 4.2.1.17, 4.2.1.55
   (S)-3-Hydroxybutanoyl-CoA <-> Crotonoyl-CoA + H2O  (mitochondrion)
   Genes: Echs1 or ENSG00000127884

15. r1447 Lauroyl-CoA + Q --> 2-trans-Dodecenoyl-CoA + QH2
   Lauroyl-CoA + Ubiquinone -> 2-trans-Dodecenoyl-CoA + Ubiquinol  (mitochondrion)
   Genes: (Acadm and Etfdh) or (ENSG00000117054 and ENSG00000171503)

16. r0660 (S)-3-Hydroxydodecanoyl-CoA --> 2-trans-Dodecenoyl-CoA + H2O
   (S)-3-Hydroxydodecanoyl-CoA <-> 2-trans-Dodecenoyl-CoA + H2O  (mitochondrion)
   Genes: Echs1 or ENSG00000127884

17. ACADLC14 mitoMap Tetradecanoyl-CoA + Q --> trans-Tetradec-2-enoyl-CoA + QH2
   H2O + Ubiquinone + Tetradecanoyl-CoA -> trans-Tetradec-2-enoyl-CoA + Ubiquinol  (mitochondrion)
   Genes: (Acadl and Etfdh) or (ENSG00000115361 and ENSG00000171503)

18. r1451 Decanoyl-CoA + Q -->trans-Dec-2-enoyl-CoA + QH2
   Decanoyl-CoA + Ubiquinone -> trans-Dec-2-enoyl-CoA + Ubiquinol  (mitochondrion)
   Genes: (Acadm and Etfdh) or (ENSG00000117054 and ENSG00000171503)

19. r0728 (S)-Hydroxydecanoyl-CoA --> trans-Dec-2-enoyl-CoA + H2O
   (S)-Hydroxydecanoyl-CoA <-> trans-Dec-2-enoyl-CoA + H2O  (mitochondrion)
   Genes: Echs1 or ENSG00000127884

20. r1448 Octanoyl-CoA + Q --> trans-Oct-2-enoyl-CoA + QH2
   Octanoyl-CoA + Ubiquinone -> trans-Oct-2-enoyl-CoA + Ubiquinol  (mitochondrion)
   Genes: (Acadm and Etfdh) or (Acadm and Etfdh)

21. r0731 trans-Oct-2-enoyl-CoA + H2O --> (S)-Hydroxyoctanoyl-CoA
   trans-Oct-2-enoyl-CoA + H2O <-> (S)-3-Hydroxyoctanoyl-CoA  (mitochondrion)
   Genes: Echs1 or ENSG00000127884

22. r0730 (S)-Hydroxyoctanoyl-CoA + NAD+ --> 3-Oxooctanoyl-CoA + NADH + H+
   (S)-3-Hydroxyoctanoyl-CoA + NAD <-> 3-Oxooctanoyl-CoA + H + NADH  (mitochondrion)
   Genes: Hadh or Hadh

23. HACD1m Acetoacetyl-CoA + NADH + H+ --> (S)-3-Hydroxybutanoyl-CoA + NAD+, EC 1.1.1.35
   Acetoacetyl-CoA + H + NADH <-> (S)-3-Hydroxybutanoyl-CoA + NAD  (mitochondrion)
   Genes: Hadh or ENSG00000138796

Genes: Acadl, Etfdh, ENSG00000115361, ENSG00000171503, Hadha, Hadhb, ENSG00000084754, ENSG00000138029, Acadm, ENSG00000117054, Echs1, ENSG00000127884, Hadh, ENSG00000138796, Acaa2, ENSG00000167315, Acads

Subsystem: FA metabolism